Metabolic pathways - Hemiscyllium ocellatum (epaulette shark) (part 3 of 12)
KEGG pathway hoc01100
Organism: Hemiscyllium ocellatum (epaulette shark) (Eukaryotes > Animals > other Vertebrates > Cartilaginous fishes)
The steps and any description are KEGG's general ones. This genome's genes are matched to them by orthology.

## Ubiquinone biosynthesis, eukaryotes, 4-hydroxybenzoate + polyprenyl-PP => ubiquinone (module M00128, complete in this genome)
(9) 2-Polyprenyl-3-methyl-5-hydroxy-6-methoxy-1,4-benzoquinone <=> Ubiquinone. 2-Polyprenyl-3-methyl-5-hydroxy-6-methoxy-1,4-benzoquinone + S-Adenosyl-L-methionine <=> Ubiquinone + S-Adenosyl-L-homocysteine (R08781, EC 2.1.1.64). Catalysed by polyprenyldihydroxybenzoate methyltransferase / 3-demethylubiquinol 3-O-methyltransferase: coq3.

## Ascorbate biosynthesis, animals, glucose-1P => ascorbate (module M00129, complete in this genome)
(1) D-Glucose 1-phosphate <=> UDP-glucose. UTP + D-Glucose 1-phosphate <=> Diphosphate + UDP-glucose (R00289, EC 2.7.7.9). Catalysed by UTP--glucose-1-phosphate uridylyltransferase: ugp2b (132819549).
(2) UDP-glucose <=> UDP-glucuronate. Reaction R00286 (ugdh, 132823297), as in step 1 of module M00014.
(3) UDP-glucuronate <=> beta-D-Glucuronoside. Reaction R01383 (132814027, 132817239, 132817240, 132823138, 132825160, 132834154, 132834155, 132834187, 132834188, 132834189, 132834242, 132834365, 132834366), as in step 2 of module M00014.
(4) beta-D-Glucuronoside <=> D-Glucuronate. Reaction R01478 (gusb, kl), as in step 3 of module M00014.
(5) D-Glucuronate <=> L-Gulonate. Reaction R01481 (akr1a1a, akr1a1b), as in step 4 of module M00014.
(6) L-Gulonate <=> L-Gulono-1,4-lactone. L-Gulono-1,4-lactone + H2O <=> L-Gulonate (R02933, EC 3.1.1.17). Catalysed by gluconolactonase: 132816859, 132816860.
(7) L-Gulono-1,4-lactone => Ascorbate. L-Gulono-1,4-lactone + Oxygen <=> L-xylo-Hexulonolactone + Hydrogen peroxide (R03184, EC 1.1.3.8). Catalysed by L-gulonolactone oxidase: 132819316. Then: Ascorbate <=> L-xylo-Hexulonolactone (R00647). Non-enzymatic. Alternatively: L-Gulono-1,4-lactone + Oxygen <=> Ascorbate + Hydrogen peroxide (R10053, EC 1.1.3.8). Catalysed by L-gulonolactone oxidase: 132819316.

## Tryptophan metabolism, tryptophan => kynurenine => 2-aminomuconate (module M00038, complete in this genome)
(1) L-Tryptophan <=> L-Formylkynurenine. L-Tryptophan + Oxygen <=> L-Formylkynurenine (R00678, EC 1.13.11.11, 1.13.11.52). Catalysed by tryptophan 2,3-dioxygenase: 132833273; indoleamine 2,3-dioxygenase: ido1 (132836903).
(2) L-Formylkynurenine <=> L-Kynurenine. L-Formylkynurenine + H2O <=> Formate + L-Kynurenine (R01959, EC 3.5.1.9). Catalysed by arylformamidase: afmid (132827771).
(3) L-Kynurenine <=> 3-Hydroxy-L-kynurenine. L-Kynurenine + Oxygen + NADPH + H+ <=> 3-Hydroxy-L-kynurenine + NADP+ + H2O (R01960, EC 1.14.13.9). Catalysed by kynurenine 3-monooxygenase: 132819359.
(4) 3-Hydroxy-L-kynurenine <=> 3-Hydroxyanthranilate. 3-Hydroxy-L-kynurenine + H2O <=> 3-Hydroxyanthranilate + L-Alanine (R02668, EC 3.7.1.3). Catalysed by kynureninase: kynu (132817330).
(5) 3-Hydroxyanthranilate <=> 2-Amino-3-carboxymuconate semialdehyde. 3-Hydroxyanthranilate + Oxygen <=> 2-Amino-3-carboxymuconate semialdehyde (R02665, EC 1.13.11.6). Catalysed by 3-hydroxyanthranilate 3,4-dioxygenase: haao (132819392).
(6) 2-Amino-3-carboxymuconate semialdehyde <=> 2-Aminomuconate semialdehyde. 2-Amino-3-carboxymuconate semialdehyde <=> 2-Aminomuconate semialdehyde + CO2 (R04323, EC 4.1.1.45). Catalysed by aminocarboxymuconate-semialdehyde decarboxylase: acmsd (132817338).
(7) 2-Aminomuconate semialdehyde <=> 2-Aminomuconate. 2-Aminomuconate semialdehyde + NAD+ + H2O <=> 2-Aminomuconate + H+ + NADH (R03889, EC 1.2.1.32). Catalysed by aminomuconate-semialdehyde dehydrogenase: aldh8a1 (132837337).

## Purine degradation, xanthine => urea (module M00546, complete in this genome)
(1) Xanthine <=> Urate. Reaction R02103 (132822947, 132822962, xdh), as in step 7 of module M00958. Alternatively: Reaction R02107 (132822947, 132822962, xdh), as in step 7 of module M00958.
(2) Urate <=> 5-Hydroxyisourate. Urate + Oxygen + H2O <=> 5-Hydroxyisourate + Hydrogen peroxide (R02106, EC 1.7.3.3). Catalysed by urate oxidase: uox (132818558).
(3) 5-Hydroxyisourate <=> 5-Hydroxy-2-oxo-4-ureido-2,5-dihydro-1H-imidazole-5-carboxylate. 5-Hydroxyisourate + H2O <=> 5-Hydroxy-2-oxo-4-ureido-2,5-dihydro-1H-imidazole-5-carboxylate (R06601, EC 3.5.2.17). Catalysed by 5-hydroxyisourate hydrolase: uraha (132823684).
(4) 5-Hydroxy-2-oxo-4-ureido-2,5-dihydro-1H-imidazole-5-carboxylate <=> (S)-Allantoin. 5-Hydroxy-2-oxo-4-ureido-2,5-dihydro-1H-imidazole-5-carboxylate <=> (S)-Allantoin + CO2 (R06604, EC 4.1.1.97). Catalysed by 2-oxo-4-hydroxy-4-carboxy-5-ureidoimidazoline decarboxylase: urad (132816948).
(5) (S)-Allantoin <=> Allantoate. (S)-Allantoin + H2O <=> Allantoate (R02425, EC 3.5.2.5). Catalysed by allantoinase: zgc:103559 (132821367).
(6) Allantoate <=> Urea. Allantoate + H2O <=> (S)-Ureidoglycolate + Urea (R02422, EC 3.5.3.4). Catalysed by allantoicase: allc (132835964).

## Steroid hormone biosynthesis, cholesterol => pregnenolone => progesterone (module M00107, complete in this genome)
(1) Cholesterol <=> 20alpha-Hydroxycholesterol. Cholesterol + Oxygen + 2 H+ + 2 Reduced adrenal ferredoxin <=> 20alpha-Hydroxycholesterol + H2O + 2 Oxidized adrenal ferredoxin (R01454, EC 1.14.15.6). Catalysed by cholesterol monooxygenase (side-chain-cleaving): 132834715.
(2) 20alpha-Hydroxycholesterol <=> 20alpha,22beta-Dihydroxycholesterol. 20alpha-Hydroxycholesterol + Oxygen + 2 Reduced adrenal ferredoxin + 2 H+ <=> 20alpha,22beta-Dihydroxycholesterol + H2O + 2 Oxidized adrenal ferredoxin (R04854, EC 1.14.15.6). Catalysed by cholesterol monooxygenase (side-chain-cleaving): 132834715.
(3) From the substrate of step 1: Cholesterol <=> 22(R)-Hydroxycholesterol. Cholesterol + Oxygen + 2 Reduced adrenal ferredoxin + 2 H+ <=> 22(R)-Hydroxycholesterol + H2O + 2 Oxidized adrenal ferredoxin (R02723, EC 1.14.15.6). Catalysed by cholesterol monooxygenase (side-chain-cleaving): 132834715.
(4) 22(R)-Hydroxycholesterol <=> 20alpha,22beta-Dihydroxycholesterol. 22(R)-Hydroxycholesterol + Oxygen + 2 Reduced adrenal ferredoxin + 2 H+ <=> 20alpha,22beta-Dihydroxycholesterol + H2O + 2 Oxidized adrenal ferredoxin (R04855, EC 1.14.15.6). Catalysed by cholesterol monooxygenase (side-chain-cleaving): 132834715.
(5) 20alpha,22beta-Dihydroxycholesterol <=> Pregnenolone. 20alpha,22beta-Dihydroxycholesterol + Oxygen + 2 Reduced adrenal ferredoxin + 2 H+ <=> 4-Methylpentanal + Pregnenolone + 2 H2O + 2 Oxidized adrenal ferredoxin (R03933, EC 1.14.15.6). Catalysed by cholesterol monooxygenase (side-chain-cleaving): 132834715.
(6) Pregnenolone <=> Progesterone. Pregnenolone + NAD+ <=> Progesterone + NADH + H+ (R02216, EC 1.1.1.145, 5.3.3.1). Catalysed by 3beta-hydroxy-Delta5-steroid dehydrogenase / steroid Delta-isomerase: hsd3b1 (132820585).

## C19/C18-Steroid hormone biosynthesis, pregnenolone => androstenedione => estrone (module M00110, complete in this genome)
(1) Pregnenolone <=> 17alpha-Hydroxypregnenolone. Pregnenolone + [Reduced NADPH---hemoprotein reductase] + Oxygen <=> 17alpha-Hydroxypregnenolone + [Oxidized NADPH---hemoprotein reductase] + H2O (R03783, EC 1.14.14.19). Catalysed by steroid 17alpha-monooxygenase / 17alpha-hydroxyprogesterone deacetylase: cyp17a1 (132826540).
(2) 17alpha-Hydroxypregnenolone <=> Dehydroepiandrosterone. 17alpha-Hydroxypregnenolone + [Reduced NADPH---hemoprotein reductase] + Oxygen <=> Dehydroepiandrosterone + Acetate + [Oxidized NADPH---hemoprotein reductase] + H2O (R08517, EC 1.14.14.32). Catalysed by steroid 17alpha-monooxygenase / 17alpha-hydroxyprogesterone deacetylase: cyp17a1.
(3) Dehydroepiandrosterone <=> Androstenedione. Dehydroepiandrosterone + NAD+ <=> Androstenedione + NADH + H+ (R01837, EC 1.1.1.145, 5.3.3.1). Catalysed by 3beta-hydroxy-Delta5-steroid dehydrogenase / steroid Delta-isomerase: hsd3b1.
(4) Androstenedione <=> 19-Hydroxyandrost-4-ene-3,17-dione. Androstenedione + [Reduced NADPH---hemoprotein reductase] + Oxygen <=> 19-Hydroxyandrost-4-ene-3,17-dione + [Oxidized NADPH---hemoprotein reductase] + H2O (R01840, EC 1.14.14.14). Catalysed by aromatase: cyp19a1a (132834197).
(5) 19-Hydroxyandrost-4-ene-3,17-dione <=> 19-Oxoandrost-4-ene-3,17-dione. 19-Hydroxyandrost-4-ene-3,17-dione + [Reduced NADPH---hemoprotein reductase] + Oxygen <=> 19-Oxoandrost-4-ene-3,17-dione + [Oxidized NADPH---hemoprotein reductase] + 2 H2O (R04759, EC 1.14.14.14). Catalysed by aromatase: cyp19a1a.
(6) 19-Oxoandrost-4-ene-3,17-dione <=> Estrone. 19-Oxoandrost-4-ene-3,17-dione + Oxygen + [Reduced NADPH---hemoprotein reductase] <=> Estrone + Formate + [Oxidized NADPH---hemoprotein reductase] + H2O (R02351, EC 1.14.14.14). Catalysed by aromatase: cyp19a1a.

## Pyrimidine degradation, uracil => beta-alanine, thymine => 3-aminoisobutanoate (module M00046, complete in this genome)
(1) Uracil <=> 5,6-Dihydrouracil. 5,6-Dihydrouracil + NADP+ <=> Uracil + NADPH + H+ (R00978, EC 1.3.1.2). Catalysed by dihydropyrimidine dehydrogenase (NADP+): 132819159.
(2) 5,6-Dihydrouracil <=> 3-Ureidopropionate. 5,6-Dihydrouracil + H2O <=> 3-Ureidopropionate (R02269, EC 3.5.2.2). Catalysed by dihydropyrimidinase: dpys (132815209).
(3) 3-Ureidopropionate <=> beta-Alanine. 3-Ureidopropionate + H2O <=> beta-Alanine + CO2 + Ammonia (R00905, EC 3.5.1.6). Catalysed by beta-ureidopropionase: upb1 (132827419).
(4) New starting compound: Thymine <=> (R)-5,6-Dihydrothymine. (R)-5,6-Dihydrothymine + NADP+ <=> Thymine + NADPH + H+ (R01415, EC 1.3.1.2). Catalysed by dihydropyrimidine dehydrogenase (NADP+): 132819159.
(5) (R)-5,6-Dihydrothymine <=> (R)-3-Ureidoisobutyrate. (R)-5,6-Dihydrothymine + H2O <=> (R)-3-Ureidoisobutyrate (R03055, EC 3.5.2.2). Catalysed by dihydropyrimidinase: dpys.
(6) (R)-3-Ureidoisobutyrate <=> (R)-3-Amino-2-methylpropanoate. (R)-3-Ureidoisobutyrate + H2O <=> (R)-3-Amino-2-methylpropanoate + CO2 + Ammonia (R04666, EC 3.5.1.6). Catalysed by beta-ureidopropionase: upb1.

## Tetrahydrobiopterin biosynthesis, GTP => BH4 (module M00842, complete in this genome)
(1) GTP <=> Formamidopyrimidine nucleoside triphosphate. GTP + H2O <=> Formamidopyrimidine nucleoside triphosphate (R00428, EC 3.5.4.16). Catalysed by GTP cyclohydrolase IA: gch1 (132817903), gch2 (132819433).
(2) Formamidopyrimidine nucleoside triphosphate <=> 2,5-Diaminopyrimidine nucleoside triphosphate. Formamidopyrimidine nucleoside triphosphate + H2O <=> 2,5-Diaminopyrimidine nucleoside triphosphate + Formate (R05046, EC 3.5.4.16). Catalysed by GTP cyclohydrolase IA: gch1, gch2.
(3) 2,5-Diaminopyrimidine nucleoside triphosphate <=> 2,5-Diamino-6-(5'-triphosphoryl-3',4'-trihydroxy-2'-oxopentyl)-amino-4-oxopyrimidine (R05048, EC 3.5.4.16). Catalysed by GTP cyclohydrolase IA: gch1, gch2.
(4) 2,5-Diamino-6-(5'-triphosphoryl-3',4'-trihydroxy-2'-oxopentyl)-amino-4-oxopyrimidine <=> 7,8-Dihydroneopterin 3'-triphosphate. 7,8-Dihydroneopterin 3'-triphosphate + H2O <=> 2,5-Diamino-6-(5'-triphosphoryl-3',4'-trihydroxy-2'-oxopentyl)-amino-4-oxopyrimidine (R04639, EC 3.5.4.16). Catalysed by GTP cyclohydrolase IA: gch1, gch2.
(5) 7,8-Dihydroneopterin 3'-triphosphate <=> 6-Pyruvoyltetrahydropterin. 7,8-Dihydroneopterin 3'-triphosphate <=> 6-Pyruvoyltetrahydropterin + Triphosphate (R04286, EC 4.2.3.12). Catalysed by 6-pyruvoyltetrahydropterin/6-carboxytetrahydropterin synthase: pts (132827855).
(6) 6-Pyruvoyltetrahydropterin <=> Tetrahydrobiopterin. Tetrahydrobiopterin + 2 NADP+ <=> 6-Pyruvoyltetrahydropterin + 2 NADPH + 2 H+ (R08208, EC 1.1.1.153). Catalysed by sepiapterin reductase: 132817625.

## Pyrimidine deoxyribonucleotide biosynthesis, UDP => dTTP (module M00938, complete in this genome)
(1) UDP <=> dUDP. Reaction R02018 (rrm1, 132807804, rrm2l), as in step 7 of module M00053.
(2) dUDP <=> dUTP. Reaction R02331 (nme6, nme7, nme3, 132825422, 132827732, ak9), as in step 8 of module M00053.
(3) dUTP <=> dUMP. dUTP + H2O <=> dUMP + Diphosphate (R02100, EC 3.6.1.23). Catalysed by dUTP diphosphatase: 132834788.
(4) dUMP <=> dTMP. dUMP + 5,10-Methylenetetrahydrofolate <=> Dihydrofolate + dTMP (R02101, EC 2.1.1.45). Catalysed by thymidylate synthase: tyms (132815441).
(5) dTMP <=> dTDP. ATP + dTMP <=> ADP + dTDP (R02094, EC 2.7.4.9). Catalysed by dTMP kinase: dtymk (132821974).
(6) dTDP <=> dTTP. ATP + dTDP <=> ADP + dTTP (R02093, EC 2.7.4.6). Catalysed by nucleoside-diphosphate kinase: nme6, nme7, nme3, 132825422, 132827732; adenylate/nucleoside-diphosphate kinase: ak9.

## C19-Steroid hormone biosynthesis, pregnenolone => testosterone => dihydrotestosterone (module M00976, complete in this genome)
(1) Pregnenolone <=> 17alpha-Hydroxypregnenolone. Reaction R03783 (cyp17a1), as in step 1 of module M00110.
(2) 17alpha-Hydroxypregnenolone <=> Dehydroepiandrosterone. Reaction R08517 (cyp17a1), as in step 2 of module M00110.
(3) Dehydroepiandrosterone <=> Androstenedione. Reaction R01837 (hsd3b1), as in step 3 of module M00110.
(4) Androstenedione <=> Testosterone. Testosterone + NAD+ <=> Androstenedione + NADH + H+ (R01836, EC 1.1.1.239, 1.1.1.51). Catalysed by aldo-keto reductase family 1 member C3: 132825023; 17beta-estradiol 17-dehydrogenase / 3alpha(17beta)-hydroxysteroid dehydrogenase (NAD+): hsd17b2 (132823892); 17beta-estradiol 17-dehydrogenase / 3alpha(17beta)-hydroxysteroid dehydrogenase (NAD+) / 3-oxoacyl-[acyl-carrier protein] reductase alpha subunit: hsd17b8 (132832492). Alternatively: Testosterone + NADP+ <=> Androstenedione + NADPH + H+ (R01838, EC 1.1.1.51, 1.1.1.64). Catalysed by aldo-keto reductase family 1 member C3: 132825023; testosterone 17beta-dehydrogenase (NADP+): hsd17b3 (132825931).
(5) Testosterone <=> Dihydrotestosterone. Dihydrotestosterone + NADP+ <=> Testosterone + NADPH + H+ (R02497, EC 1.3.1.22). Catalysed by 3-oxo-5-alpha-steroid 4-dehydrogenase 1: srd5a1 (132815628); 3-oxo-5-alpha-steroid 4-dehydrogenase 2: 132819256, 132819257; 3-oxo-5-alpha-steroid 4-dehydrogenase 3 / polyprenol reductase: srd5a3 (132815397).

## Urea cycle (module M00029, complete in this genome)
(1) Ammonia <=> Carbamoyl phosphate. 2 ATP + Ammonia + CO2 + H2O <=> 2 ADP + Orthophosphate + Carbamoyl phosphate (R00149, EC 6.3.4.16). Catalysed by carbamoyl-phosphate synthase (ammonia): cps1 (132817290).
(2) Carbamoyl phosphate + L-Ornithine <=> L-Citrulline. Carbamoyl phosphate + L-Ornithine <=> Orthophosphate + L-Citrulline (R01398, EC 2.1.3.3). Catalysed by ornithine carbamoyltransferase: otc (132821043).
(3) L-Citrulline + L-Aspartate <=> N-(L-Arginino)succinate. ATP + L-Citrulline + L-Aspartate <=> AMP + Diphosphate + N-(L-Arginino)succinate (R01954, EC 6.3.4.5). Catalysed by argininosuccinate synthase: ass1 (132825710).
(4) N-(L-Arginino)succinate <=> L-Arginine + Fumarate. N-(L-Arginino)succinate <=> Fumarate + L-Arginine (R01086, EC 4.3.2.1). Catalysed by argininosuccinate lyase: asl (132830522).
(5) L-Arginine <=> L-Ornithine + Urea. L-Arginine + H2O <=> L-Ornithine + Urea (R00551, EC 3.5.3.1). Catalysed by arginase: arg2 (132818143), arg1 (132819318).

## Guanine ribonucleotide biosynthesis, IMP => GDP,GTP (module M00050, complete in this genome)
(1) IMP <=> Xanthosine 5'-phosphate. IMP + NAD+ + H2O <=> Xanthosine 5'-phosphate + NADH + H+ (R01130, EC 1.1.1.205). Catalysed by IMP dehydrogenase: 132822202, 132826688.
(2) Xanthosine 5'-phosphate <=> GMP. ATP + Xanthosine 5'-phosphate + Ammonia <=> AMP + Diphosphate + GMP (R01230, EC 6.3.5.2). Catalysed by GMP synthase (glutamine-hydrolysing): gmps (132821890). Alternatively: ATP + Xanthosine 5'-phosphate + L-Glutamine + H2O <=> AMP + Diphosphate + GMP + L-Glutamate (R01231, EC 6.3.5.2). Catalysed by GMP synthase (glutamine-hydrolysing): gmps.
(3) GMP <=> GDP. ATP + GMP <=> ADP + GDP (R00332, EC 2.7.4.8). Catalysed by guanylate kinase: 132816156.
(4) GDP <=> GTP. ATP + GDP <=> ADP + GTP (R00330, EC 2.7.4.6). Catalysed by nucleoside-diphosphate kinase: nme6, nme7, nme3, 132825422, 132827732; adenylate/nucleoside-diphosphate kinase: ak9.

## Pyrimidine ribonucleotide biosynthesis, UMP => UDP/UTP,CDP/CTP (module M00052, complete in this genome)
(1) UMP <=> UDP. ATP + UMP <=> ADP + UDP (R00158, EC 2.7.4.14). Catalysed by UMP-CMP kinase: cmpk1 (132819086); UMP-CMP kinase 2, mitochondrial: cmpk2 (132807701).
(2) UDP <=> UTP. ATP + UDP <=> ADP + UTP (R00156, EC 2.7.4.6). Catalysed by nucleoside-diphosphate kinase: nme6, nme7, nme3, 132825422, 132827732; adenylate/nucleoside-diphosphate kinase: ak9.
(3) UTP <=> CTP. ATP + UTP + Ammonia <=> ADP + Orthophosphate + CTP (R00571, EC 6.3.4.2). Catalysed by CTP synthase: ctps1b (132829905). Alternatively: ATP + UTP + L-Glutamine + H2O <=> ADP + Orthophosphate + CTP + L-Glutamate (R00573, EC 6.3.4.2). Catalysed by CTP synthase: ctps1b.
(4) CTP <=> CDP. ATP + CDP <=> ADP + CTP (R00570, EC 2.7.4.6). Catalysed by nucleoside-diphosphate kinase: nme6, nme7, nme3, 132825422, 132827732; adenylate/nucleoside-diphosphate kinase: ak9.

## C1-unit interconversion, eukaryotes (module M00141, complete in this genome)
(1) Tetrahydrofolate <=> 5,10-Methylenetetrahydrofolate. 5,10-Methylenetetrahydrofolate + Glycine + H2O <=> Tetrahydrofolate + L-Serine (R00945, EC 2.1.2.1). Catalysed by glycine hydroxymethyltransferase: shmt1 (132825482).
(2) 5,10-Methylenetetrahydrofolate <=> 5,10-Methenyltetrahydrofolate. 5,10-Methylenetetrahydrofolate + NADP+ <=> 5,10-Methenyltetrahydrofolate + NADPH (R01220, EC 1.5.1.5). Catalysed by methylenetetrahydrofolate dehydrogenase (NADP+) / methenyltetrahydrofolate cyclohydrolase / formyltetrahydrofolate synthetase: mthfd1b (132818443). Alternatively: 5,10-Methylenetetrahydrofolate + NAD+ <=> 5,10-Methenyltetrahydrofolate + NADH (R01218, EC 1.5.1.15). Catalysed by methylenetetrahydrofolate dehydrogenase(NAD+) / 5,10-methenyltetrahydrofolate cyclohydrolase: 132836941.
(3) 5,10-Methenyltetrahydrofolate <=> 10-Formyltetrahydrofolate. 5,10-Methenyltetrahydrofolate + H2O <=> 10-Formyltetrahydrofolate + H+ (R01655, EC 3.5.4.9). Catalysed by methylenetetrahydrofolate dehydrogenase (NADP+) / methenyltetrahydrofolate cyclohydrolase / formyltetrahydrofolate synthetase: mthfd1b; methylenetetrahydrofolate dehydrogenase(NAD+) / 5,10-methenyltetrahydrofolate cyclohydrolase: 132836941.
(4) 10-Formyltetrahydrofolate <=> Tetrahydrofolate. Tetrahydrofolate + Formate + ATP <=> ADP + Orthophosphate + 10-Formyltetrahydrofolate (R00943, EC 6.3.4.3). Catalysed by methylenetetrahydrofolate dehydrogenase (NADP+) / methenyltetrahydrofolate cyclohydrolase / formyltetrahydrofolate synthetase: mthfd1b; monofunctional C1-tetrahydrofolate synthase, mitochondrial: mthfd1l (132819502).

## Catecholamine biosynthesis, tyrosine => dopamine => noradrenaline => adrenaline (module M00042, complete in this genome)
(1) L-Tyrosine <=> 3,4-Dihydroxy-L-phenylalanine. L-Tyrosine + Oxygen <=> 3,4-Dihydroxy-L-phenylalanine + H2O (R00731, EC 1.14.18.1). Catalysed by tyrosinase: 132814808, 132814809, 132814810, tyr (132816707). Alternatively: Tetrahydrobiopterin + L-Tyrosine + Oxygen <=> 3,4-Dihydroxy-L-phenylalanine + Dihydrobiopterin + H2O (R01815, EC 1.14.16.2). Catalysed by tyrosine 3-monooxygenase: th (132824162), th2 (132825033).
(2) 3,4-Dihydroxy-L-phenylalanine <=> Dopamine. 3,4-Dihydroxy-L-phenylalanine <=> Dopamine + CO2 (R02080, EC 4.1.1.28). Catalysed by aromatic-L-amino-acid/L-tryptophan decarboxylase: ddc (132816067).
(3) Dopamine <=> L-Noradrenaline. Dopamine + 2 Ascorbate + Oxygen <=> L-Noradrenaline + 2 Monodehydroascorbate + H2O (R02535, EC 1.14.17.1). Catalysed by dopamine beta-monooxygenase: dbh (132825774).
(4) L-Noradrenaline <=> L-Adrenaline. S-Adenosyl-L-methionine + L-Noradrenaline <=> S-Adenosyl-L-homocysteine + L-Adrenaline (R02533, EC 2.1.1.28). Catalysed by phenylethanolamine N-methyltransferase: 132830960.

## Tyrosine degradation, tyrosine => homogentisate (module M00044, complete in this genome)
(1) L-Tyrosine <=> 3-(4-Hydroxyphenyl)pyruvate. L-Tyrosine + 2-Oxoglutarate <=> 3-(4-Hydroxyphenyl)pyruvate + L-Glutamate (R00734, EC 2.6.1.1, 2.6.1.5). Catalysed by tyrosine aminotransferase: tat; aspartate aminotransferase, cytoplasmic: got1 (132826365), 132836916; aspartate aminotransferase, mitochondrial: 132824038.
(2) 3-(4-Hydroxyphenyl)pyruvate <=> Homogentisate. 3-(4-Hydroxyphenyl)pyruvate + Oxygen <=> Homogentisate + CO2 (R02521, EC 1.13.11.27). Catalysed by 4-hydroxyphenylpyruvate dioxygenase: hpda (132830261).
(3) Homogentisate <=> 4-Maleylacetoacetate. Homogentisate + Oxygen <=> 4-Maleylacetoacetate (R02519, EC 1.13.11.5). Catalysed by homogentisate 1,2-dioxygenase: hgd (132820793).
(4) 4-Maleylacetoacetate <=> 4-Fumarylacetoacetate (R03181, EC 5.2.1.2). Catalysed by maleylacetoacetate isomerase: gstz1 (132818015).
(5) 4-Fumarylacetoacetate <=> Acetoacetate + Fumarate. Acetoacetate + Fumarate <=> 4-Fumarylacetoacetate + H2O (R01364, EC 3.7.1.2). Catalysed by fumarylacetoacetase: fah (132834157).

## Coenzyme A biosynthesis, pantothenate => CoA (module M00120, complete in this genome)
(1) Pantothenate <=> D-4'-Phosphopantothenate. ATP + Pantothenate <=> ADP + D-4'-Phosphopantothenate (R03018, EC 2.7.1.33). Catalysed by type II pantothenate kinase: 132817858, 132823157, 132826222.
(2) D-4'-Phosphopantothenate <=> (R)-4'-Phosphopantothenoyl-L-cysteine. ATP + D-4'-Phosphopantothenate + L-Cysteine <=> AMP + Diphosphate + (R)-4'-Phosphopantothenoyl-L-cysteine (R04230, EC 6.3.2.51). Catalysed by phosphopantothenate---cysteine ligase (ATP): ppcs (132833713).
(3) (R)-4'-Phosphopantothenoyl-L-cysteine <=> Pantetheine 4'-phosphate. (R)-4'-Phosphopantothenoyl-L-cysteine <=> Pantetheine 4'-phosphate + CO2 (R03269, EC 4.1.1.36). Catalysed by phosphopantothenoylcysteine decarboxylase: ppcdc (132834681).
(4) Pantetheine 4'-phosphate <=> Dephospho-CoA. ATP + Pantetheine 4'-phosphate <=> Diphosphate + Dephospho-CoA (R03035, EC 2.7.7.3). Catalysed by phosphopantetheine adenylyltransferase / dephospho-CoA kinase: coasy (132830893).
(5) Dephospho-CoA <=> CoA. ATP + Dephospho-CoA <=> ADP + CoA (R00130, EC 2.7.1.24). Catalysed by phosphopantetheine adenylyltransferase / dephospho-CoA kinase: coasy.

## Sphingosine biosynthesis (module M00099, complete in this genome)
(1) Palmitoyl-CoA <=> 3-Dehydrosphinganine. Palmitoyl-CoA + L-Serine <=> 3-Dehydrosphinganine + CoA + CO2 (R01281, EC 2.3.1.50). Catalysed by serine palmitoyltransferase: sptlc2a (132818413), sptlc3 (132819596), sptlc1 (132828391).
(2) 3-Dehydrosphinganine <=> Sphinganine. Sphinganine + NADP+ <=> 3-Dehydrosphinganine + NADPH + H+ (R02978, EC 1.1.1.102). Catalysed by 3-dehydrosphinganine reductase: kdsr (132815630).
(3) Sphinganine <=> Dihydroceramide. Acyl-CoA + Sphinganine <=> CoA + Dihydroceramide (R06517, EC 2.3.1.291, 2.3.1.297, 2.3.1.299). Catalysed by sphingoid base N-stearoyltransferase: cers1 (132828962); sphingoid base N-palmitoyltransferase: cers5 (132805828), cers6 (132817431), 132830712; very-long-chain ceramide synthase: cers2a (132805569), cers4a (132828854), cers3a (132834383).
(4) Dihydroceramide <=> N-Acylsphingosine. Dihydroceramide + 2 Ferrocytochrome b5 + Oxygen + 2 H+ <=> N-Acylsphingosine + 2 Ferricytochrome b5 + 2 H2O (R06519, EC 1.14.19.17). Catalysed by sphingolipid 4-desaturase/C4-monooxygenase: degs2 (132818336), degs1 (132830371), 132836564.
(5) N-Acylsphingosine <=> Sphingosine. N-Acylsphingosine + H2O <=> Fatty acid + Sphingosine (R01494, EC 3.5.1.23). Catalysed by alkaline ceramidase: acer2 (132825620), acer1 (132828870); acid ceramidase: asah1b (132819112); neutral ceramidase: asah2 (132826120).

## Keratan sulfate degradation (module M00079, complete in this genome)
(1) Keratan sulfate <=> (Gal)2 (GlcNAc)2 (S)3. Reaction R07805. No gene is listed for this step.
(2) (Gal)2 (GlcNAc)2 (S)3 <=> (Gal)2 (GlcNAc)2 (S)2. G01945 + H2O <=> G01977 + Sulfate (R07806, EC 3.1.6.4). Catalysed by N-acetylgalactosamine-6-sulfatase: galns (132824049).
(3) (Gal)2 (GlcNAc)2 (S)2 <=> (Gal)1 (GlcNAc)2 (S)2. G01977 + H2O <=> G13073 + D-Galactose (R07807, EC 3.2.1.23). Catalysed by beta-galactosidase: glb1 (132832341).
(4) (Gal)1 (GlcNAc)2 (S)2 <=> (Gal)1 (GlcNAc)2 (S)1. G13073 + H2O <=> G13074 + Sulfate (R07808, EC 3.1.6.14). Catalysed by N-acetylglucosamine-6-sulfatase: gnsa, gnsb.
(5) (Gal)1 (GlcNAc)2 (S)1 <=> (Gal)1 (GlcNAc)1 (S)1. G13074 + H2O <=> G01391 + N-Acetyl-D-glucosamine (R07809, EC 3.2.1.52). Catalysed by hexosaminidase: hexb (132822757).
  Alternative to steps 4-5: (Gal)1 (GlcNAc)2 (S)2 <=> (Gal)1 (GlcNAc)1 (S)1. G13073 + H2O <=> G01391 + N-Acetyl-D-glucosamine 6-sulfate (R07810, EC 3.2.1.52). Catalysed by hexosaminidase: hexb.

## Molybdenum cofactor biosynthesis, GTP => molybdenum cofactor (module M00880, complete in this genome)
(1) GTP <=> (8S)-3',8-Cyclo-7,8-dihydroguanosine 5'-triphosphate. GTP + S-Adenosyl-L-methionine + Reduced acceptor <=> (8S)-3',8-Cyclo-7,8-dihydroguanosine 5'-triphosphate + 5'-Deoxyadenosine + L-Methionine + Acceptor (R09394, EC 4.1.99.22). Catalysed by GTP 3',8-cyclase / cyclic pyranopterin monophosphate synthase: mocs1 (132831149).
(2) (8S)-3',8-Cyclo-7,8-dihydroguanosine 5'-triphosphate <=> Precursor Z. (8S)-3',8-Cyclo-7,8-dihydroguanosine 5'-triphosphate + H2O <=> Precursor Z + Diphosphate (R11372, EC 4.6.1.17). Catalysed by GTP 3',8-cyclase / cyclic pyranopterin monophosphate synthase: mocs1.
(3) Precursor Z <=> Molybdopterin. Precursor Z + 2 Thiocarboxy-[sulfur-carrier protein] <=> Molybdopterin + 2 Sulfur-carrier protein (R09395, EC 2.8.1.12). Catalysed by molybdopterin synthase catalytic subunit: 132818851.
(4) Molybdopterin <=> Adenylated molybdopterin. ATP + Molybdopterin <=> Diphosphate + Adenylated molybdopterin (R09726, EC 2.7.7.75). Catalysed by gephyrin: gphnb (132818136).
(5) Adenylated molybdopterin <=> Molybdoenzyme molybdenum cofactor. Adenylated molybdopterin + Molybdate <=> Molybdoenzyme molybdenum cofactor + AMP + H2O (R09735, EC 2.10.1.1). Catalysed by gephyrin: gphnb.

## Guanine ribonucleotide degradation, GMP => Urate (module M00959, complete in this genome)
(1) GMP <=> Guanosine. GMP + H2O <=> Guanosine + Orthophosphate (R01227, EC 3.1.3.5). Catalysed by 5'-nucleotidase: 132811747, 132824418, 132825359, nt5c2a, 132830108, 132834839, 132836067, 132836945; 5'-nucleotidase: nt5e.
(2) Guanosine <=> Guanine. Guanosine + Orthophosphate <=> Guanine + alpha-D-Ribose 1-phosphate (R02147, EC 2.4.2.1). Catalysed by purine-nucleoside phosphorylase: 132808021, pnp4a, pnp6; purine-nucleoside/S-methyl-5'-thioadenosine phosphorylase / adenosine deaminase: lacc1.
(3) Guanine <=> Xanthine. Guanine + H2O <=> Xanthine + Ammonia (R01676, EC 3.5.4.3). Catalysed by guanine deaminase: gda (132826092).
(4) Xanthine <=> Urate. Reaction R02103 (132822947, 132822962, xdh), as in step 7 of module M00958. Alternatively: Reaction R02107 (132822947, 132822962, xdh), as in step 7 of module M00958.

## CMP-Neu5Ac/Neu5Gc biosynthesis, animals, UDP-GlcNAc => CMP-Neu5Ac => CMP-Neu5Gc (module M00955, complete in this genome)
(1) UDP-N-acetyl-alpha-D-glucosamine <=> N-Acetyl-D-mannosamine. UDP-N-acetyl-alpha-D-glucosamine + H2O <=> N-Acetyl-D-mannosamine + UDP (R00414, EC 3.2.1.183). Catalysed by bifunctional UDP-N-acetylglucosamine 2-epimerase / N-acetylmannosamine kinase: gne (132833230).
(2) N-Acetyl-D-mannosamine <=> N-Acetyl-D-mannosamine 6-phosphate. ATP + N-Acetyl-D-mannosamine <=> ADP + N-Acetyl-D-mannosamine 6-phosphate (R02705, EC 2.7.1.60). Catalysed by bifunctional UDP-N-acetylglucosamine 2-epimerase / N-acetylmannosamine kinase: gne.
(3) N-Acetyl-D-mannosamine 6-phosphate <=> N-Acetylneuraminate 9-phosphate. N-Acetylneuraminate 9-phosphate + Orthophosphate <=> N-Acetyl-D-mannosamine 6-phosphate + Phosphoenolpyruvate + H2O (R04435, EC 2.5.1.56, 2.5.1.57). Catalysed by sialic acid synthase: nansa (132833232).
(4) N-Acetylneuraminate 9-phosphate <=> N-Acetylneuraminate. N-Acetylneuraminate 9-phosphate + H2O <=> N-Acetylneuraminate + Orthophosphate (R01805, EC 3.1.3.29). Catalysed by N-acylneuraminate-9-phosphatase: nanp (132831038).
(5) N-Acetylneuraminate <=> CMP-N-acetylneuraminate. CTP + N-Acetylneuraminate <=> Diphosphate + CMP-N-acetylneuraminate (R01117, EC 2.7.7.43). Catalysed by N-acylneuraminate/3-deoxy-D-glycero-D-galacto-nononate cytidylyltransferase: cmasa (132826936).
(6) CMP-N-acetylneuraminate <=> CMP-N-glycoloylneuraminate. Reaction R01115. No gene is listed for this step.

## Thyroid hormone biosynthesis, tyrosine => triiodothyronine/thyroxine (module M00043, complete in this genome)
(1) L-Tyrosine <=> 3-Iodo-L-tyrosine. Hydroiodic acid + 3-Iodo-L-tyrosine <=> Iodine + L-Tyrosine (R03539, EC 1.11.1.8). Catalysed by thyroid peroxidase: 132824289, tpo (132835956).
(2) 3-Iodo-L-tyrosine <=> 3,5-Diiodo-L-tyrosine. Hydroiodic acid + 3,5-Diiodo-L-tyrosine <=> 3-Iodo-L-tyrosine + Iodine (R03973, EC 1.11.1.8). Catalysed by thyroid peroxidase: 132824289, tpo.
(3) 3,5-Diiodo-L-tyrosine <=> Triiodothyronine. 3-Iodo-L-tyrosine + 3,5-Diiodo-L-tyrosine + Hydrogen peroxide <=> Triiodothyronine + Dehydroalanine + 2 H2O (R03953, EC 1.11.1.8). Catalysed by thyroid peroxidase: 132824289, tpo.
(4) From the product of step 2: 3,5-Diiodo-L-tyrosine <=> Thyroxine. 2 3,5-Diiodo-L-tyrosine + Hydrogen peroxide <=> Thyroxine + Dehydroalanine + 2 H2O (R03208, EC 1.11.1.8). Catalysed by thyroid peroxidase: 132824289, tpo.

## Methionine degradation (module M00035, complete in this genome)
(1) L-Methionine <=> S-Adenosyl-L-methionine. Reaction R00177 (mat2b, 132834991, mat2ab), as in step 1 of module M00034.
(2) S-Adenosyl-L-methionine <=> S-Adenosyl-L-homocysteine. S-Adenosyl-L-methionine + DNA cytosine <=> S-Adenosyl-L-homocysteine + 5-Methylcytosine in DNA (R04858, EC 2.1.1.37). Catalysed by DNA (cytosine-5)-methyltransferase 1: dnmt1 (132836069); DNA (cytosine-5)-methyltransferase 3: dnmt3ab (132834970).
(3) S-Adenosyl-L-homocysteine <=> L-Homocysteine. S-Adenosyl-L-homocysteine + H2O <=> Adenosine + L-Homocysteine (R00192, EC 3.13.2.1). Catalysed by adenosylhomocysteinase: ahcy (132823045), ahcyl2b (132826679), 132828345.
(4) L-Serine + L-Homocysteine <=> L-Cystathionine. L-Serine + L-Homocysteine <=> L-Cystathionine + H2O (R01290, EC 4.2.1.22). Catalysed by cystathionine beta-synthase: cbsa (132821218), 132829515.

## Adenine ribonucleotide biosynthesis, IMP => ADP,ATP (module M00049, complete in this genome)
(1) IMP <=> N6-(1,2-Dicarboxyethyl)-AMP. GTP + IMP + L-Aspartate <=> GDP + Orthophosphate + N6-(1,2-Dicarboxyethyl)-AMP (R01135, EC 6.3.4.4). Catalysed by adenylosuccinate synthase: adss1 (132818317), adss2 (132819667).
(2) N6-(1,2-Dicarboxyethyl)-AMP <=> AMP. N6-(1,2-Dicarboxyethyl)-AMP <=> Fumarate + AMP (R01083, EC 4.3.2.2). Catalysed by adenylosuccinate lyase: adsl.
(3) AMP => ADP. ATP + AMP <=> 2 ADP (R00127, EC 2.7.4.3). Catalysed by adenylate kinase: ak7b (132817997), ak5 (132818853), ak8 (132825701), 132825896, ak2 (132829829), 132835900; adenylate kinase: ak6 (132827299); adenylate/nucleoside-diphosphate kinase: ak9. Alternatively: Nucleoside triphosphate + AMP <=> NDP + ADP (R00333, EC 2.7.4.10). Catalysed by nucleoside-triphosphate--adenylate kinase: ak3 (132825153).
(4) ADP <=> ATP. ATP + NDP <=> ADP + Nucleoside triphosphate (R00331, EC 2.7.4.6). Catalysed by nucleoside-diphosphate kinase: nme6, nme7, nme3, 132825422, 132827732; adenylate/nucleoside-diphosphate kinase: ak9.

## Inositol phosphate metabolism, PI=> PIP2 => Ins(1,4,5)P3 => Ins(1,3,4,5)P4 (module M00130, complete in this genome)
(1) 1-Phosphatidyl-D-myo-inositol <=> 1-Phosphatidyl-1D-myo-inositol 4-phosphate. ATP + 1-Phosphatidyl-D-myo-inositol <=> ADP + 1-Phosphatidyl-1D-myo-inositol 4-phosphate (R03361, EC 2.7.1.67). Catalysed by phosphatidylinositol 4-kinase A: pi4kab (132827038); phosphatidylinositol 4-kinase type 2: 132815864, pi4k2a (132826351).
(2) 1-Phosphatidyl-1D-myo-inositol 4-phosphate <=> 1-Phosphatidyl-D-myo-inositol 4,5-bisphosphate. ATP + 1-Phosphatidyl-1D-myo-inositol 4-phosphate <=> ADP + 1-Phosphatidyl-D-myo-inositol 4,5-bisphosphate (R03469, EC 2.7.1.68). Catalysed by 1-phosphatidylinositol-4-phosphate 5-kinase: 132824894, 132829234; phosphatidylinositol-4-phosphate 5-kinase-like protein 1: pip5kl1 (132825768).
(3) 1-Phosphatidyl-D-myo-inositol 4,5-bisphosphate <=> D-myo-Inositol 1,4,5-trisphosphate. 1-Phosphatidyl-D-myo-inositol 4,5-bisphosphate + H2O <=> D-myo-Inositol 1,4,5-trisphosphate + 1,2-Diacyl-sn-glycerol (R03435, EC 3.1.4.11). Catalysed by phosphatidylinositol phospholipase C, gamma-1: 132815071, plcg1 (132822984); phosphatidylinositol phospholipase C, delta: plcd1a (132815868), 132817373, 132830693, 132830783; phosphatidylinositol phospholipase C, beta: 132817808, 132819522, plcb4a (132819886), 132836104; phosphatidylinositol phospholipase C, gamma-2: plcg2 (132823890); phosphatidylinositol phospholipase C, epsilon: plce1 (132826228); phosphatidylinositol phospholipase C, zeta: 132826927; phosphatidylinositol phospholipase C, eta: plch1 (132821537), plch2a (132833503).
(4) D-myo-Inositol 1,4,5-trisphosphate <=> 1D-myo-Inositol 1,3,4,5-tetrakisphosphate. ATP + D-myo-Inositol 1,4,5-trisphosphate <=> ADP + 1D-myo-Inositol 1,3,4,5-tetrakisphosphate (R03433, EC 2.7.1.127). Catalysed by 1D-myo-inositol-triphosphate 3-kinase: 132818109, 132830718, 132836689.

## Inositol phosphate metabolism, Ins(1,3,4,5)P4 => Ins(1,3,4)P3 => myo-inositol (module M00131, complete in this genome)
(1) 1D-myo-Inositol 1,3,4,5-tetrakisphosphate <=> 1D-myo-Inositol 1,3,4-trisphosphate. 1D-myo-Inositol 1,3,4,5-tetrakisphosphate + H2O <=> 1D-myo-Inositol 1,3,4-trisphosphate + Orthophosphate (R03430, EC 3.1.3.56). Catalysed by inositol polyphosphate 5-phosphatase INPP5A: inpp5a (132826461), 132836857; inositol polyphosphate 5-phosphatase INPP5J/K: inpp5jb (132827081), inpp5ka (132830217).
(2) 1D-myo-Inositol 1,3,4-trisphosphate <=> D-myo-Inositol 3,4-bisphosphate. 1D-myo-Inositol 1,3,4-trisphosphate + H2O <=> D-myo-Inositol 3,4-bisphosphate + Orthophosphate (R03427, EC 3.1.3.57). Catalysed by inositol polyphosphate 1-phosphatase: 132805712, 132817157.
(3) D-myo-Inositol 3,4-bisphosphate <=> 1D-myo-Inositol 3-phosphate. D-myo-Inositol 3,4-bisphosphate + H2O <=> 1D-myo-Inositol 3-phosphate + Orthophosphate (R04372, EC 3.1.3.66). Catalysed by inositol polyphosphate-4-phosphatase: 132816525, inpp4b (132833438).
(4) 1D-myo-Inositol 3-phosphate <=> myo-Inositol. 1D-myo-Inositol 3-phosphate + H2O <=> myo-Inositol + Orthophosphate (R01187, EC 3.1.3.25). Catalysed by myo-inositol-1(or 4)-monophosphatase: impa1 (132814989), impa2 (132815511).

## Glycosaminoglycan biosynthesis, linkage tetrasaccharide (module M00057, complete in this genome)
(1) [Protein]-L-serine <=> (Xyl)1 (Ser)1. UDP-D-xylose + [Protein]-L-serine <=> UDP + G00154 (R05925, EC 2.4.2.26). Catalysed by protein xylosyltransferase: xylt1 (132825558), xylt2 (132827709).
